One subsystem of GCF_964248735.1 (pascalaldo/bigg_models_data), a genome-scale metabolic model of an organism or community that the file does not name: 3 reactions and 4 genes.
The model file names no subsystems; reactions are grouped by the subsystem or pathway that their identifiers have in BiGG, VMH, KEGG or MetaCyc, so a group may be only a fragment of its pathway.

- Phosphonoacetaldehyde + H2O + H+ + NAD+ => NADH + Phosphonoacetate in the cytosol. PHHL2, encoded by CLOINNGCF_964248735_08410.
- H2O + Phosphonoacetate <=> Acetate + 3 H+ + Phosphate in the cytosol. PHHL, no gene assigned.
- H2O + NAD+ + Phosphonate <=> 3 H+ + NADH + Phosphate in the cytosol. PHNO, encoded by CLOINNGCF_964248735_00320 or CLOINNGCF_964248735_00325 or CLOINNGCF_964248735_00335.

Subsystem: Phosphonate and phosphate metabolism